Fatty acid biosynthesis - Mesorhizobium sp. AaZ16
KEGG pathway meaa00061
Organism: Mesorhizobium sp. AaZ16 (Prokaryotes > Bacteria > Alphaproteobacteria > Mesorhizobium)
Projected from a reference pathway through KEGG orthologs, so not all of it need apply to this organism.
Class: Metabolism > Lipid metabolism

[Fatty acid biosynthesis, elongation (module M00083, complete in this genome)]
(1) Acetyl-[acyl-carrier protein] + Malonyl-[acyl-carrier protein] => Acetoacetyl-[acp]. Acetyl-[acyl-carrier protein] + Malonyl-[acyl-carrier protein] <=> Acetoacetyl-[acp] + CO2 + Acyl-carrier protein (R04355, EC 2.3.1.179, 2.3.1.41). Catalysed by 3-oxoacyl-[acyl-carrier-protein] synthase I: fabB (ACG873_30830); 3-oxoacyl-[acyl-carrier-protein] synthase II: fabF (ACG873_06920), fabF (ACG873_12325), ACG873_14125, ACG873_14130.
(2) Acetoacetyl-[acp] <=> (3R)-3-Hydroxybutanoyl-[acyl-carrier protein]. (3R)-3-Hydroxybutanoyl-[acyl-carrier protein] + NADP+ <=> Acetoacetyl-[acp] + NADPH + H+ (R04533, EC 1.1.1.100). Catalysed by 3-oxoacyl-[acyl-carrier protein] reductase: fabG (ACG873_02730), ACG873_03405, fabG (ACG873_06910), ACG873_09755, ACG873_10160, ACG873_12015, ACG873_13665, ACG873_18615, ACG873_30575.
(3) (3R)-3-Hydroxybutanoyl-[acyl-carrier protein] <=> But-2-enoyl-[acyl-carrier protein]. (3R)-3-Hydroxybutanoyl-[acyl-carrier protein] <=> But-2-enoyl-[acyl-carrier protein] + H2O (R04428, EC 4.2.1.59). Catalysed by 3-hydroxyacyl-[acyl-carrier protein] dehydratase / trans-2-decenoyl-[acyl-carrier protein] isomerase: fabA (ACG873_30825); 3-hydroxyacyl-[acyl-carrier-protein] dehydratase: fabZ (ACG873_11215).
(4) But-2-enoyl-[acyl-carrier protein] <=> Butyryl-[acp]. Butyryl-[acp] + NAD+ <=> But-2-enoyl-[acyl-carrier protein] + NADH + H+ (R04429, EC 1.3.1.9). Catalysed by enoyl-[acyl-carrier protein] reductase I: fabI (ACG873_05170), fabI (ACG873_30835). Alternatively: Butyryl-[acp] + NADP+ <=> But-2-enoyl-[acyl-carrier protein] + NADPH + H+ (R04430, EC 1.3.1.10). Catalysed by enoyl-[acyl-carrier protein] reductase I: fabI.
(5) Butyryl-[acp] + Malonyl-[acyl-carrier protein] => 3-Oxohexanoyl-[acp]. Butyryl-[acp] + Malonyl-[acyl-carrier protein] <=> 3-Oxohexanoyl-[acp] + CO2 + Acyl-carrier protein (R04952, EC 2.3.1.179, 2.3.1.41). Catalysed by 3-oxoacyl-[acyl-carrier-protein] synthase I: fabB; 3-oxoacyl-[acyl-carrier-protein] synthase II: fabF, ACG873_14125, ACG873_14130.
(6) 3-Oxohexanoyl-[acp] <=> (3R)-3-Hydroxyhexanoyl-[acyl-carrier protein]. (3R)-3-Hydroxyhexanoyl-[acyl-carrier protein] + NADP+ <=> 3-Oxohexanoyl-[acp] + NADPH + H+ (R04953, EC 1.1.1.100). Catalysed by 3-oxoacyl-[acyl-carrier protein] reductase: fabG, ACG873_03405, ACG873_09755, ACG873_10160, ACG873_12015, ACG873_13665, ACG873_18615, ACG873_30575.
(7) (3R)-3-Hydroxyhexanoyl-[acyl-carrier protein] <=> trans-Hex-2-enoyl-[acp]. (3R)-3-Hydroxyhexanoyl-[acyl-carrier protein] <=> trans-Hex-2-enoyl-[acp] + H2O (R04954, EC 4.2.1.59). Catalysed by 3-hydroxyacyl-[acyl-carrier protein] dehydratase / trans-2-decenoyl-[acyl-carrier protein] isomerase: fabA; 3-hydroxyacyl-[acyl-carrier-protein] dehydratase: fabZ.
(8) trans-Hex-2-enoyl-[acp] <=> Hexanoyl-[acp]. Hexanoyl-[acp] + NAD+ <=> trans-Hex-2-enoyl-[acp] + NADH + H+ (R04955, EC 1.3.1.9). Catalysed by enoyl-[acyl-carrier protein] reductase I: fabI. Alternatively: Hexanoyl-[acp] + NADP+ <=> trans-Hex-2-enoyl-[acp] + NADPH + H+ (R04956, EC 1.3.1.10). Catalysed by enoyl-[acyl-carrier protein] reductase I: fabI.
(9) Hexanoyl-[acp] + Malonyl-[acyl-carrier protein] => 3-Oxooctanoyl-[acp]. Hexanoyl-[acp] + Malonyl-[acyl-carrier protein] <=> 3-Oxooctanoyl-[acp] + CO2 + Acyl-carrier protein (R04957, EC 2.3.1.179, 2.3.1.41). Catalysed by 3-oxoacyl-[acyl-carrier-protein] synthase I: fabB; 3-oxoacyl-[acyl-carrier-protein] synthase II: fabF, ACG873_14125, ACG873_14130.
(10) 3-Oxooctanoyl-[acp] <=> (3R)-3-Hydroxyoctanoyl-[acyl-carrier protein]. (3R)-3-Hydroxyoctanoyl-[acyl-carrier protein] + NADP+ <=> 3-Oxooctanoyl-[acp] + NADPH + H+ (R04536, EC 1.1.1.100). Catalysed by 3-oxoacyl-[acyl-carrier protein] reductase: fabG, ACG873_03405, ACG873_09755, ACG873_10160, ACG873_12015, ACG873_13665, ACG873_18615, ACG873_30575.
(11) (3R)-3-Hydroxyoctanoyl-[acyl-carrier protein] <=> trans-Oct-2-enoyl-[acp]. (3R)-3-Hydroxyoctanoyl-[acyl-carrier protein] <=> trans-Oct-2-enoyl-[acp] + H2O (R04537, EC 4.2.1.59). Catalysed by 3-hydroxyacyl-[acyl-carrier protein] dehydratase / trans-2-decenoyl-[acyl-carrier protein] isomerase: fabA; 3-hydroxyacyl-[acyl-carrier-protein] dehydratase: fabZ.
(12) trans-Oct-2-enoyl-[acp] <=> Octanoyl-[acp]. Octanoyl-[acp] + NAD+ <=> trans-Oct-2-enoyl-[acp] + NADH + H+ (R04958, EC 1.3.1.9). Catalysed by enoyl-[acyl-carrier protein] reductase I: fabI. Alternatively: Octanoyl-[acp] + NADP+ <=> trans-Oct-2-enoyl-[acp] + NADPH + H+ (R04959, EC 1.3.1.10). Catalysed by enoyl-[acyl-carrier protein] reductase I: fabI.
(13) Octanoyl-[acp] + Malonyl-[acyl-carrier protein] => 3-Oxodecanoyl-[acp]. Octanoyl-[acp] + Malonyl-[acyl-carrier protein] <=> 3-Oxodecanoyl-[acp] + CO2 + Acyl-carrier protein (R04960, EC 2.3.1.179, 2.3.1.41). Catalysed by 3-oxoacyl-[acyl-carrier-protein] synthase I: fabB; 3-oxoacyl-[acyl-carrier-protein] synthase II: fabF, ACG873_14125, ACG873_14130.
(14) 3-Oxodecanoyl-[acp] <=> (3R)-3-Hydroxydecanoyl-[acyl-carrier protein]. (3R)-3-Hydroxydecanoyl-[acyl-carrier protein] + NADP+ <=> 3-Oxodecanoyl-[acp] + NADPH (R04534, EC 1.1.1.100). Catalysed by 3-oxoacyl-[acyl-carrier protein] reductase: fabG, ACG873_03405, ACG873_09755, ACG873_10160, ACG873_12015, ACG873_13665, ACG873_18615, ACG873_30575.
(15) (3R)-3-Hydroxydecanoyl-[acyl-carrier protein] <=> trans-Dec-2-enoyl-[acp]. (3R)-3-Hydroxydecanoyl-[acyl-carrier protein] <=> trans-Dec-2-enoyl-[acp] + H2O (R04535, EC 4.2.1.59). Catalysed by 3-hydroxyacyl-[acyl-carrier protein] dehydratase / trans-2-decenoyl-[acyl-carrier protein] isomerase: fabA; 3-hydroxyacyl-[acyl-carrier-protein] dehydratase: fabZ.
(16) trans-Dec-2-enoyl-[acp] <=> Decanoyl-[acp]. Decanoyl-[acp] + NAD+ <=> trans-Dec-2-enoyl-[acp] + NADH + H+ (R04961, EC 1.3.1.9). Catalysed by enoyl-[acyl-carrier protein] reductase I: fabI. Alternatively: Decanoyl-[acp] + NADP+ <=> trans-Dec-2-enoyl-[acp] + NADPH + H+ (R04962, EC 1.3.1.10). Catalysed by enoyl-[acyl-carrier protein] reductase I: fabI.
(17) Decanoyl-[acp] + Malonyl-[acyl-carrier protein] => 3-Oxododecanoyl-[acp]. Decanoyl-[acp] + Malonyl-[acyl-carrier protein] <=> 3-Oxododecanoyl-[acp] + CO2 + Acyl-carrier protein (R04963, EC 2.3.1.179, 2.3.1.41). Catalysed by 3-oxoacyl-[acyl-carrier-protein] synthase I: fabB; 3-oxoacyl-[acyl-carrier-protein] synthase II: fabF, ACG873_14125, ACG873_14130.
(18) 3-Oxododecanoyl-[acp] <=> (3R)-3-Hydroxydodecanoyl-[acyl-carrier protein]. (3R)-3-Hydroxydodecanoyl-[acyl-carrier protein] + NADP+ <=> 3-Oxododecanoyl-[acp] + NADPH + H+ (R04964, EC 1.1.1.100). Catalysed by 3-oxoacyl-[acyl-carrier protein] reductase: fabG, ACG873_03405, ACG873_09755, ACG873_10160, ACG873_12015, ACG873_13665, ACG873_18615, ACG873_30575.
(19) (3R)-3-Hydroxydodecanoyl-[acyl-carrier protein] <=> trans-Dodec-2-enoyl-[acp]. (3R)-3-Hydroxydodecanoyl-[acyl-carrier protein] <=> trans-Dodec-2-enoyl-[acp] + H2O (R04965, EC 4.2.1.59). Catalysed by 3-hydroxyacyl-[acyl-carrier protein] dehydratase / trans-2-decenoyl-[acyl-carrier protein] isomerase: fabA; 3-hydroxyacyl-[acyl-carrier-protein] dehydratase: fabZ.
(20) trans-Dodec-2-enoyl-[acp] <=> Dodecanoyl-[acyl-carrier protein]. Dodecanoyl-[acyl-carrier protein] + NAD+ <=> trans-Dodec-2-enoyl-[acp] + NADH + H+ (R04724, EC 1.3.1.9). Catalysed by enoyl-[acyl-carrier protein] reductase I: fabI. Alternatively: Dodecanoyl-[acyl-carrier protein] + NADP+ <=> trans-Dodec-2-enoyl-[acp] + NADPH + H+ (R04725, EC 1.3.1.10). Catalysed by enoyl-[acyl-carrier protein] reductase I: fabI.
(21) Dodecanoyl-[acyl-carrier protein] + Malonyl-[acyl-carrier protein] => 3-Oxotetradecanoyl-[acp]. Dodecanoyl-[acyl-carrier protein] + Malonyl-[acyl-carrier protein] <=> 3-Oxotetradecanoyl-[acp] + CO2 + Acyl-carrier protein (R04726, EC 2.3.1.179, 2.3.1.41). Catalysed by 3-oxoacyl-[acyl-carrier-protein] synthase I: fabB; 3-oxoacyl-[acyl-carrier-protein] synthase II: fabF, ACG873_14125, ACG873_14130.
(22) 3-Oxotetradecanoyl-[acp] <=> (3R)-3-Hydroxytetradecanoyl-[acyl-carrier protein]. (3R)-3-Hydroxytetradecanoyl-[acyl-carrier protein] + NADP+ <=> 3-Oxotetradecanoyl-[acp] + NADPH + H+ (R04566, EC 1.1.1.100). Catalysed by 3-oxoacyl-[acyl-carrier protein] reductase: fabG, ACG873_03405, ACG873_09755, ACG873_10160, ACG873_12015, ACG873_13665, ACG873_18615, ACG873_30575.
(23) (3R)-3-Hydroxytetradecanoyl-[acyl-carrier protein] <=> trans-Tetradec-2-enoyl-[acp]. (3R)-3-Hydroxytetradecanoyl-[acyl-carrier protein] <=> trans-Tetradec-2-enoyl-[acp] + H2O (R04568, EC 4.2.1.59). Catalysed by 3-hydroxyacyl-[acyl-carrier protein] dehydratase / trans-2-decenoyl-[acyl-carrier protein] isomerase: fabA; 3-hydroxyacyl-[acyl-carrier-protein] dehydratase: fabZ.
(24) trans-Tetradec-2-enoyl-[acp] <=> Tetradecanoyl-[acp]. Tetradecanoyl-[acp] + NAD+ <=> trans-Tetradec-2-enoyl-[acp] + NADH + H+ (R04966, EC 1.3.1.9). Catalysed by enoyl-[acyl-carrier protein] reductase I: fabI. Alternatively: Tetradecanoyl-[acp] + NADP+ <=> trans-Tetradec-2-enoyl-[acp] + NADPH + H+ (R04967, EC 1.3.1.10). Catalysed by enoyl-[acyl-carrier protein] reductase I: fabI.
(25) Tetradecanoyl-[acp] + Malonyl-[acyl-carrier protein] => 3-Oxohexadecanoyl-[acp]. Tetradecanoyl-[acp] + Malonyl-[acyl-carrier protein] <=> 3-Oxohexadecanoyl-[acp] + CO2 + Acyl-carrier protein (R04968, EC 2.3.1.179, 2.3.1.41). Catalysed by 3-oxoacyl-[acyl-carrier-protein] synthase I: fabB; 3-oxoacyl-[acyl-carrier-protein] synthase II: fabF, ACG873_14125, ACG873_14130.
(26) 3-Oxohexadecanoyl-[acp] <=> (3R)-3-Hydroxypalmitoyl-[acyl-carrier protein]. (3R)-3-Hydroxypalmitoyl-[acyl-carrier protein] + NADP+ <=> 3-Oxohexadecanoyl-[acp] + NADPH + H+ (R04543, EC 1.1.1.100). Catalysed by 3-oxoacyl-[acyl-carrier protein] reductase: fabG, ACG873_03405, ACG873_09755, ACG873_10160, ACG873_12015, ACG873_13665, ACG873_18615, ACG873_30575.
(27) (3R)-3-Hydroxypalmitoyl-[acyl-carrier protein] <=> trans-Hexadec-2-enoyl-[acp]. (3R)-3-Hydroxypalmitoyl-[acyl-carrier protein] <=> trans-Hexadec-2-enoyl-[acp] + H2O (R04544, EC 4.2.1.59). Catalysed by 3-hydroxyacyl-[acyl-carrier protein] dehydratase / trans-2-decenoyl-[acyl-carrier protein] isomerase: fabA; 3-hydroxyacyl-[acyl-carrier-protein] dehydratase: fabZ.
(28) trans-Hexadec-2-enoyl-[acp] <=> Hexadecanoyl-[acp]. Hexadecanoyl-[acp] + NAD+ <=> trans-Hexadec-2-enoyl-[acp] + NADH + H+ (R04969, EC 1.3.1.9). Catalysed by enoyl-[acyl-carrier protein] reductase I: fabI. Alternatively: Hexadecanoyl-[acp] + NADP+ <=> trans-Hexadec-2-enoyl-[acp] + NADPH + H+ (R04970, EC 1.3.1.10). Catalysed by enoyl-[acyl-carrier protein] reductase I: fabI.

[Fatty acid biosynthesis, initiation (module M00082, complete in this genome)]
(1) Acetyl-CoA <=> Malonyl-CoA. ATP + Acetyl-CoA + HCO3- <=> ADP + Orthophosphate + Malonyl-CoA (R00742, EC 6.4.1.2). Catalysed by acetyl-CoA carboxylase, biotin carboxylase subunit: accC (ACG873_12475); acetyl-CoA carboxylase carboxyl transferase subunit alpha: ACG873_28735; acetyl-CoA carboxylase carboxyl transferase subunit beta: accD (ACG873_26040); acetyl-CoA carboxylase biotin carboxyl carrier protein: accB (ACG873_12470).
(2) Malonyl-CoA => Malonyl-[acyl-carrier protein]. Malonyl-CoA + Acyl-carrier protein <=> CoA + Malonyl-[acyl-carrier protein] (R01626, EC 2.3.1.39). Catalysed by [acyl-carrier-protein] S-malonyltransferase: fabD (ACG873_06905).
(3) From the substrate of step 1: Acetyl-CoA => Acetyl-[acyl-carrier protein]. Reaction R01624. No gene is listed for this step.
(4) Acetyl-[acyl-carrier protein] + Malonyl-[acyl-carrier protein] => Acetoacetyl-[acp]. Reaction R04355 (fabB, fabF, ACG873_14125, ACG873_14130), as in step 1 of module M00083.
  Alternative to steps 3-4: Acetyl-CoA + Malonyl-[acyl-carrier protein] => Acetoacetyl-[acp]. Acetyl-CoA + Malonyl-[acyl-carrier protein] <=> Acetoacetyl-[acp] + CoA + CO2 (R10707, EC 2.3.1.180). Catalysed by 3-oxoacyl-[acyl-carrier-protein] synthase III: ACG873_02975, ACG873_08580.

[Further reactions]
  Hexadecanoic acid => Palmitoyl-CoA. ATP + Hexadecanoic acid + CoA <=> AMP + Palmitoyl-CoA + Diphosphate (R01280, EC 6.2.1.3). Catalysed by long-chain-fatty-acid---CoA ligase: ACG873_03380, ACG873_19675, ACG873_29410.
  Acyl-[acyl-carrier protein] + Malonyl-[acyl-carrier protein] => 3-Oxoacyl-[acyl-carrier protein]. Acyl-[acyl-carrier protein] + Malonyl-[acyl-carrier protein] <=> 3-Oxoacyl-[acyl-carrier protein] + CO2 + Acyl-carrier protein (R02768, EC 2.3.1.179, 2.3.1.41). Catalysed by 3-oxoacyl-[acyl-carrier-protein] synthase I: fabB; 3-oxoacyl-[acyl-carrier-protein] synthase II: fabF, ACG873_14125, ACG873_14130.
  3-Oxoacyl-[acyl-carrier protein] <=> (3R)-3-Hydroxyacyl-[acyl-carrier protein]. (3R)-3-Hydroxyacyl-[acyl-carrier protein] + NADP+ <=> 3-Oxoacyl-[acyl-carrier protein] + NADPH + H+ (R02767, EC 1.1.1.100). Catalysed by 3-oxoacyl-[acyl-carrier protein] reductase: fabG, ACG873_03405, ACG873_09755, ACG873_10160, ACG873_12015, ACG873_13665, ACG873_18615, ACG873_30575.
  (3R)-3-Hydroxyacyl-[acyl-carrier protein] <=> trans-2,3-Dehydroacyl-[acyl-carrier protein]. (3R)-3-Hydroxyacyl-[acyl-carrier protein] <=> trans-2,3-Dehydroacyl-[acyl-carrier protein] + H2O (R10208, EC 4.2.1.59). Catalysed by 3-hydroxyacyl-[acyl-carrier protein] dehydratase / trans-2-decenoyl-[acyl-carrier protein] isomerase: fabA; 3-hydroxyacyl-[acyl-carrier-protein] dehydratase: fabZ.
  trans-2,3-Dehydroacyl-[acyl-carrier protein] <=> Acyl-[acyl-carrier protein]. Acyl-[acyl-carrier protein] + NAD+ <=> trans-2,3-Dehydroacyl-[acyl-carrier protein] + NADH + H+ (R01403, EC 1.3.1.9). Catalysed by enoyl-[acyl-carrier protein] reductase I: fabI.
  trans-2,3-Dehydroacyl-[acyl-carrier protein] <=> Acyl-[acyl-carrier protein]. Acyl-[acyl-carrier protein] + NADP+ <=> trans-2,3-Dehydroacyl-[acyl-carrier protein] + NADPH + H+ (R01404, EC 1.3.1.10). Catalysed by enoyl-[acyl-carrier protein] reductase I: fabI.
  Hexadecanoyl-[acp] + Malonyl-[acyl-carrier protein] => 3-Oxostearoyl-[acp]. Hexadecanoyl-[acp] + Malonyl-[acyl-carrier protein] <=> 3-Oxostearoyl-[acp] + Acyl-carrier protein + CO2 (R07762, EC 2.3.1.179, 2.3.1.41). Catalysed by 3-oxoacyl-[acyl-carrier-protein] synthase I: fabB; 3-oxoacyl-[acyl-carrier-protein] synthase II: fabF, ACG873_14125, ACG873_14130.
  3-Oxostearoyl-[acp] <=> (3R)-3-Hydroxyoctadecanoyl-[acyl-carrier protein]. 3-Oxostearoyl-[acp] + NADPH + H+ <=> (3R)-3-Hydroxyoctadecanoyl-[acyl-carrier protein] + NADP+ (R07763, EC 1.1.1.100). Catalysed by 3-oxoacyl-[acyl-carrier protein] reductase: fabG, ACG873_03405, ACG873_09755, ACG873_10160, ACG873_12015, ACG873_13665, ACG873_18615, ACG873_30575.
  (3R)-3-Hydroxyoctadecanoyl-[acyl-carrier protein] <=> (2E)-Octadecenoyl-[acp]. (3R)-3-Hydroxyoctadecanoyl-[acyl-carrier protein] <=> (2E)-Octadecenoyl-[acp] + H2O (R07764, EC 2.3.1.-, 4.2.1.-). Catalysed by 3-hydroxyacyl-[acyl-carrier-protein] dehydratase: fabZ.
  (2E)-Octadecenoyl-[acp] <=> Octadecanoyl-[acyl-carrier protein]. (2E)-Octadecenoyl-[acp] + NADH + H+ <=> Octadecanoyl-[acyl-carrier protein] + NAD+ (R07765, EC 1.3.1.9). Catalysed by enoyl-[acyl-carrier protein] reductase I: fabI.
  trans-Dec-2-enoyl-[acp] <=> cis-Dec-3-enoyl-[acp] (R07639, EC 5.3.3.14). Catalysed by 3-hydroxyacyl-[acyl-carrier protein] dehydratase / trans-2-decenoyl-[acyl-carrier protein] isomerase: fabA.
  Long-chain fatty acid => Long-chain acyl-CoA. ATP + Long-chain fatty acid + CoA <=> AMP + Diphosphate + Long-chain acyl-CoA (R00390, EC 6.2.1.3). Catalysed by long-chain-fatty-acid---CoA ligase: ACG873_03380, ACG873_19675, ACG873_29410.

[Other genes on the map]
  ACG873_06915: acyl carrier protein [K02078]
  ACG873_31650

[Modules complete in this genome]
  beta-Oxidation, acyl-CoA synthesis (M00086)
  Fatty acid biosynthesis, initiation (M00082)
  Fatty acid biosynthesis, elongation (M00083)
